Biotin metabolism in Streptococcus pyogenes
Subsystem of 1314.999 (emmamglass/PATHGENN), a genome-scale metabolic model of Streptococcus pyogenes. It holds 3 reactions and 2 genes.
The model file names no subsystems; reactions are grouped by the subsystem or pathway that their identifiers have in BiGG, VMH, KEGG or MetaCyc, so a group may be only a fragment of its pathway.
Identifiers like vha:VIBHAR_01809 are KEGG genes, often of other species, which seem to stand in for this genome's matching genes.

1. S-Adenosyl-L-Methionine:Malonyl-Coa O-Methyltransferase (rxn16385_c), EC 2.1.1.197
   Malonyl-CoA + S-Adenosyl-L-methionine ⇌ Malonyl-CoA methyl ester + S-Adenosyl-homocysteine  (cytosol)
   Genes: vha:VIBHAR_01809

2. Biotin:CoA ligase (AMP-forming) (rxn00792_c), EC 6.2.1.11, 6.3.4.10, 6.3.4.11
   BIOT + ATP → Biotinyl-5-AMP + PPi  (cytosol)
   Genes: spy:SPy_1362

3. Biotinyl-5'-AMP:apo-[carboxylase] ligase (AMP-forming) (rxn06864_c), EC 6.3.4.10, 6.3.4.11, 6.3.4.15
   Apo-[carboxylase] + Biotinyl-5-AMP ⇌ Holo-[carboxylase] + AMP + 2 H+  (cytosol)
   Genes: spy:SPy_1362

Genes: vha:VIBHAR_01809, spy:SPy_1362